Proline Synthesis in Vibrio cholerae O1 biovar El Tor str. N16961
Subsystem of Vibrio_cholerae_O1_biovar_eltor_str._N16961_SEED_model (yw595/SEED), a genome-scale metabolic model of Vibrio cholerae O1 biovar El Tor str. N16961. It holds 4 reactions and 3 genes.

1. ATP:L-glutamate 5-phosphotransferase, EC 2.7.2.11
   ATP + L-Glutamate + H+ <-> ADP + L-Glutamyl 5-phosphate  (cytosol)
   Genes: peg.4065

2. L-Glutamate-5-semialdehyde:NADP+ 5-oxidoreductase (phosphorylationg), EC 1.2.1.41
   NADPH + L-Glutamyl 5-phosphate -> NADP + Phosphate + L-Glutamate5-semialdehyde  (cytosol)
   Genes: peg.2245

3. L-Proline:NAD+ 5-oxidoreductase, EC 1.5.1.2
   NAD + L-Proline <-> NADH + H+ + 1-Pyrroline-5-carboxylate  (cytosol)
   Genes: peg.455

4. L-Proline:NADP+ 5-oxidoreductase, EC 1.5.1.2
   NADP + L-Proline <-> NADPH + H+ + 1-Pyrroline-5-carboxylate  (cytosol)
   Genes: peg.455

Genes: peg.4065, peg.455, peg.2245